# Cardiolipin Biosynthesis CL(18:4(6Z,9Z,12Z,15Z)/20:3(11Z,14Z,17Z)/18:4(6Z,9Z,12Z,15Z)/18:0) (SMP0248306)

Organism: Homo sapiens
Category: Metabolic

## Reactions among these elements
1. Dihydroxyacetone phosphate + NADH => Glycerol 3-phosphate + NAD; enzyme: Glycerol-3-phosphate dehydrogenase [NAD(+)], cytoplasmic (GPD1)
2. Stearidonoyl-CoA + Glycerol 3-phosphate => Coenzyme A + LysoPA(18:4(6Z,9Z,12Z,15Z)/0:0); enzyme: Glycerol-3-phosphate acyltransferase (GPAM)

## Proteins
Glycerol-3-phosphate dehydrogenase [NAD(+)], cytoplasmic (GPD1, P21695); 1-Acyl-sn-glycerol-3-phosphate acyltransferase epsilon (AGPAT5, Q9NUQ2); Phosphatidate cytidylyltransferase 2 (CDS2, O95674); CDP-diacylglycerol--glycerol-3-phosphate 3-phosphatidyltransferase, mitochondrial (PGS1, Q32NB8); Phosphatidylglycerophosphatase and protein-tyrosine phosphatase 1 (PTPMT1, Q8WUK0); Cardiolipin synthase (CRLS1, Q9UJA2); Glycerol-3-phosphate acyltransferase

## Genes in the diagram
GPAM

## Metabolites
Coenzyme A; Cytidine monophosphate; Cytidine triphosphate; Dihydroxyacetone phosphate; Eicosatrienoyl-CoA; Glycerol 3-phosphate; Hydrogen Ion; LysoPA(18:4(6Z,9Z,12Z,15Z)/0:0); NAD; NADH; PG(16:0/16:0); Phosphate; Pyrophosphate; Stearidonoyl-CoA; Water

## Description
Cardiolipin (CL) is an important component of the inner mitochondrial membrane where it constitutes about 20% of the total lipid composition. It is essential for the optimal function of numerous enzymes that are involved in mitochondrial energy metabolism (Wikipedia). Cardiolipin biosynthesis occurs mainly in the mitochondria, but there also exists an alternative synthesis route for CDP-diacylglycerol that takes place in the endoplasmic reticulum. This second route may supplement this pathway. All membrane-localized enzymes are coloured dark green in the image. First, dihydroxyacetone phosphate (or glycerone phosphate) from glycolysis is used by the cytosolic enzyme glycerol-3-phosphate dehydrogenase [NAD(+)] to synthesize sn-glycerol 3-phosphate. Second, the mitochondrial outer membrane enzyme glycerol-3-phosphate acyltransferase esterifies an acyl-group to the sn-1 position of sn-glycerol 3-phosphate to form 1-acyl-sn-glycerol 3-phosphate (lysophosphatidic acid or LPA). Third, the enzyme 1-acyl-sn-glycerol-3-phosphate acyltransferase converts LPA into phosphatidic acid (PA or 1,2-diacyl-sn-glycerol 3-phosphate) by esterifying an acyl-group to the sn-2 position of the glycerol backbone. PA is then transferred to the inner mitochondrial membrane to continue cardiolipin synthesis. Fourth, magnesium-dependent phosphatidate cytidylyltransferase catalyzes the conversion of PA into CDP-diacylglycerol. Fifth, CDP-diacylglycerol--glycerol-3-phosphate 3-phosphatidyltransferase synthesizes phosphatidylglycerophosphate (PGP). Sixth, phosphatidylglycerophosphatase and protein-tyrosine phosphatase dephosphorylates PGP to form phosphatidylglycerol (PG). Last, cardiolipin synthase catalyzes the synthesis of cardiolipin by transferring a phosphatidyl group from a second CDP-diacylglycerol to PG. It requires a divalent metal cation cofactor.

## References
PMID 16678169, PMID 21173190, PMID 22409430, PMID 16460752, PMID 24549054, PMID 7772607, PMID 14702039, PMID 17974005